Pathway: Ascorbate and aldarate metabolism - Pseudomonas sp. NyZ201
KEGG pathway psny00053
Organism: Pseudomonas sp. NyZ201 (Prokaryotes > Bacteria > other Gammaproteobacteria > Pseudomonas)
Derived from the reference map by orthology, which does not show that the pathway is active here.
Only part of this genome's gene assignments is listed here.
Class: Metabolism > Carbohydrate metabolism

[Reactions]
  UDP-glucuronate <=> UDP-D-galacturonate (R01385, EC 5.1.3.6). Catalysed by UDP-glucuronate 4-epimerase: ACPFMA_13525.
  D-Glucarate <=> 5-Dehydro-4-deoxy-D-glucarate. D-Glucarate <=> 5-Dehydro-4-deoxy-D-glucarate + H2O (R02752, EC 4.2.1.40). Catalysed by glucarate dehydratase: gudD (ACPFMA_11865).
  5-Dehydro-4-deoxy-D-glucarate <=> 2,5-Dioxopentanoate. 5-Dehydro-4-deoxy-D-glucarate <=> 2,5-Dioxopentanoate + H2O + CO2 (R02279, EC 4.2.1.41). Catalysed by 5-dehydro-4-deoxyglucarate dehydratase: kdgD (ACPFMA_02495).
  D-Glucarate <=> 2-Dehydro-3-deoxy-D-glucarate. D-Glucarate <=> 2-Dehydro-3-deoxy-D-glucarate + H2O (R08056, EC 4.2.1.40). Catalysed by glucarate dehydratase: gudD.
  D-Galactarate <=> 5-Dehydro-4-deoxy-D-glucarate. D-Galactarate <=> 5-Dehydro-4-deoxy-D-glucarate + H2O (R05608, EC 4.2.1.42). Catalysed by galactarate dehydratase: garD (ACPFMA_02505).

[Modules complete in this genome]
  UDP-GlcA/GalA biosynthesis, UDP-Glc => UDP-GlcA => UDP-GalA (M00999)
